1891207.3 (emmamglass/ProbioticsAndWomensHealth): beta-Alanine metabolism
Organism: Thaumasiovibrio subtropicus
6 reactions and 8 genes.
The model file names no subsystems; reactions are grouped by the subsystem or pathway that their identifiers have in BiGG, VMH, KEGG or MetaCyc, so a group may be only a fragment of its pathway.
The model names genes by KEGG entries, such as bmur:ABE28_004470. These are probably homologs, not this organism's own genes.

1. 3-Hydroxypropionyl-CoA hydro-lyase (rxn32064_c), EC 4.2.1.116, 4.2.1.17
   3-Hydroxypropanoyl-CoA ⇌ Acrylyl-CoA + H2O  (cytosol)
   Genes: bmur:ABE28_004470 or pgb:H744_2c1167 or dex:HWD60_13890 or ppr:PBPRA0064

2. Malonyl-CoA Decarboxylase (rxn32740_c), EC 4.1.1.9
   H+ + Malonyl-CoA → CO2 + Acetyl-CoA  (cytosol)
   Genes: sme:SMa0151

3. 3-Oxopropanoate:NAD+ oxidoreductase (decarboxylating, (rxn23817_c), EC 1.2.1.18, 1.2.1.27
   NAD + CoA + 3-Oxopropanoate ⇌ NADH + CO2 + Acetyl-CoA  (cytosol)
   Genes: pset:THL1_4332

4. 3-Oxopropanoate:NADP+ oxidoreductase (decarboxylating, (rxn37807_c), EC 1.2.1.18
   NADP + CoA + 3-Oxopropanoate ⇌ NADPH + CO2 + Acetyl-CoA  (cytosol)
   Genes: pset:THL1_4332

5. L-Aspartate 1-Carboxy-Lyase (Beta-Alanine-Forming) (rxn00346_c), EC 4.1.1.11, 4.1.1.15
   L-Aspartate + H+ → beta-Alanine + CO2  (cytosol)
   Genes: mars:A8C75_12010

6. Pantoate:Beta-Alanine Ligase (Amp-Forming) (rxn35352_c), EC 6.3.2.1
   beta-Alanine + ATP + Pantoate → PAN + PPi + AMP + 2 H+  (cytosol)
   Genes: pgb:H744_2c0742

Genes: bmur:ABE28_004470, pgb:H744_2c1167, dex:HWD60_13890, ppr:PBPRA0064, sme:SMa0151, pset:THL1_4332, pgb:H744_2c0742, mars:A8C75_12010